# Arginine and proline metabolism - Synechococcus sp. CBW1002
KEGG pathway synz00330
Organism: Synechococcus sp. CBW1002 (Prokaryotes > Bacteria > Cyanobacteriota > Synechococcus)
Projected from a reference pathway through KEGG orthologs, so not all of it need apply to this organism.
Only part of this genome's gene assignments is listed here.
Class: Metabolism > Amino acid metabolism

Proline biosynthesis, glutamate => proline (module M00015, complete in this genome):
1) L-Glutamate => L-Glutamyl 5-phosphate. ATP + L-Glutamate <=> ADP + L-Glutamyl 5-phosphate (R00239, EC 2.7.2.11). Catalysed by glutamate 5-kinase: proB (H8F24_17175).
2) L-Glutamyl 5-phosphate => L-Glutamate 5-semialdehyde. Reaction R03313.
3) L-Glutamate 5-semialdehyde <=> (S)-1-Pyrroline-5-carboxylate. L-Glutamate 5-semialdehyde <=> (S)-1-Pyrroline-5-carboxylate + H2O (R03314). Non-enzymatic.
4) (S)-1-Pyrroline-5-carboxylate <=> L-Proline. L-Proline + NADP+ <=> (S)-1-Pyrroline-5-carboxylate + NADPH + H+ (R01251, EC 1.5.1.2). Catalysed by pyrroline-5-carboxylate reductase: proC (H8F24_13090).

Polyamine biosynthesis, arginine => agmatine => putrescine => spermidine (module M00133, partly present):
1) L-Arginine => Agmatine. L-Arginine <=> Agmatine + CO2 (R00566, EC 4.1.1.19). Catalysed by arginine decarboxylase: speA (H8F24_03110).
2) Agmatine => Putrescine. Agmatine + H2O <=> Putrescine + Urea (R01157, EC 3.5.3.11). Catalysed by agmatinase: speB (H8F24_03895), speB (H8F24_18185).
3) New starting compound: S-Adenosyl-L-methionine => S-Adenosylmethioninamine. Reaction R00178.
4) S-Adenosylmethioninamine + Putrescine => Spermidine. S-Adenosylmethioninamine + Putrescine <=> 5'-Methylthioadenosine + Spermidine (R01920, EC 2.5.1.16). Catalysed by spermidine synthase: speE (H8F24_03890).

Further reactions:
* (S)-1-Pyrroline-5-carboxylate <=> L-Proline. L-Proline + NAD+ <=> (S)-1-Pyrroline-5-carboxylate + NADH + H+ (R01248, EC 1.5.1.2). Catalysed by pyrroline-5-carboxylate reductase: proC.
* 4-Guanidinobutanamide => 4-Guanidinobutanoate. 4-Guanidinobutanamide + H2O <=> 4-Guanidinobutanoate + Ammonia (R03180, EC 3.5.1.4). Catalysed by amidase: H8F24_14915.
* L-1-Pyrroline-3-hydroxy-5-carboxylate => Hydroxyproline. Hydroxyproline + NAD+ <=> L-1-Pyrroline-3-hydroxy-5-carboxylate + NADH + H+ (R03291, EC 1.5.1.2). Catalysed by pyrroline-5-carboxylate reductase: proC.
* L-1-Pyrroline-3-hydroxy-5-carboxylate => Hydroxyproline. Hydroxyproline + NADP+ <=> L-1-Pyrroline-3-hydroxy-5-carboxylate + NADPH + H+ (R03293, EC 1.5.1.2). Catalysed by pyrroline-5-carboxylate reductase: proC.

Modules complete in this genome:
* Proline biosynthesis, glutamate => proline (M00015)
